Cardiolipin Biosynthesis CL(20:5(5Z,8Z,11Z,14Z,17Z)/18:1(9Z)/22:5(4Z,7Z,10Z,13Z,16Z)/22:5(7Z,10Z,13Z,16Z,19Z)) (SMP0241204)

Organism: Homo sapiens
Category: Metabolite Pathway / Metabolic

Summary
Cardiolipin (CL) is an important component of the inner mitochondrial membrane where it constitutes about 20% of the total lipid composition. It is essential for the optimal function of numerous enzymes that are involved in mitochondrial energy metabolism (Wikipedia). Cardiolipin biosynthesis occurs mainly in the mitochondria, but there also exists an alternative synthesis route for CDP-diacylglycerol that takes place in the endoplasmic reticulum. This second route may supplement this pathway. All membrane-localized enzymes are coloured dark green in the image. First, dihydroxyacetone phosphate (or glycerone phosphate) from glycolysis is used by the cytosolic enzyme glycerol-3-phosphate dehydrogenase [NAD(+)] to synthesize sn-glycerol 3-phosphate. Second, the mitochondrial outer membrane enzyme glycerol-3-phosphate acyltransferase esterifies an acyl-group to the sn-1 position of sn-glycerol 3-phosphate to form 1-acyl-sn-glycerol 3-phosphate (lysophosphatidic acid or LPA). Third, the enzyme 1-acyl-sn-glycerol-3-phosphate acyltransferase converts LPA into phosphatidic acid (PA or 1,2-diacyl-sn-glycerol 3-phosphate) by esterifying an acyl-group to the sn-2 position of the glycerol backbone. PA is then transferred to the inner mitochondrial membrane to continue cardiolipin synthesis. Fourth, magnesium-dependent phosphatidate cytidylyltransferase catalyzes the conversion of PA into CDP-diacylglycerol. Fifth, CDP-diacylglycerol--glycerol-3-phosphate 3-phosphatidyltransferase synthesizes phosphatidylglycerophosphate (PGP). Sixth, phosphatidylglycerophosphatase and protein-tyrosine phosphatase dephosphorylates PGP to form phosphatidylglycerol (PG). Last, cardiolipin synthase catalyzes the synthesis of cardiolipin by transferring a phosphatidyl group from a second CDP-diacylglycerol to PG. It requires a divalent metal cation cofactor.

Reactions among these elements
1. Dihydroxyacetone phosphate + NADH => Glycerol 3-phosphate + NAD; catalysed by Glycerol-3-phosphate dehydrogenase [NAD(+)], cytoplasmic (GPD1)
2. Eicosapentaenoyl-CoA + Glycerol 3-phosphate => Coenzyme A + LysoPA(20:5(5Z,8Z,11Z,14Z,17Z)/0:0); catalysed by Glycerol-3-phosphate acyltransferase (GPAM)

Proteins
Glycerol-3-phosphate dehydrogenase [NAD(+)], cytoplasmic (GPD1, P21695); 1-Acyl-sn-glycerol-3-phosphate acyltransferase epsilon (AGPAT5, Q9NUQ2); Phosphatidate cytidylyltransferase 2 (CDS2, O95674); CDP-diacylglycerol--glycerol-3-phosphate 3-phosphatidyltransferase, mitochondrial (PGS1, Q32NB8); Phosphatidylglycerophosphatase and protein-tyrosine phosphatase 1 (PTPMT1, Q8WUK0); Cardiolipin synthase (CRLS1, Q9UJA2); Glycerol-3-phosphate acyltransferase

Genes in the diagram
GPAM

Metabolites
CDP-DG(22:5(4Z,7Z,10Z,13Z,16Z)/22:5(7Z,10Z,13Z,16Z,19Z)); Coenzyme A; Cytidine monophosphate; Cytidine triphosphate; Dihydroxyacetone phosphate; Eicosapentaenoyl-CoA; Glycerol 3-phosphate; Hydrogen Ion; LysoPA(20:5(5Z,8Z,11Z,14Z,17Z)/0:0); NAD; NADH; Oleoyl-CoA; PA(20:5(5Z,8Z,11Z,14Z,17Z)/18:1(9Z)); PG(16:0/16:0); Phosphate; Pyrophosphate; Water

References
PMID 16678169, PMID 21173190, PMID 22409430, PMID 18238778, PMID 24549054, PMID 7772607, PMID 14702039, PMID 17974005